AGORA2 Parabacteroides sp HGS0025: CoA synthesis
Organism: Parabacteroides sp HGS0025
11 reactions and 8 genes.
Reactions are grouped by the subsystem they have in other AGORA2 strains.

reaction | equation | compartment | EC | gene rule | PMID
ACPS1: acyl-carrier protein synthase | apoprotein + CoA => acyl carrier protein + H+ + adenosine 3,5-bismonophosphate(4-) | cytoplasm | 2.7.8.7 | - | -
MOHMT: 3-methyl-2-oxobutanoate hydroxymethyltransferase | 3-methyl-2-oxobutanoate + H2O + 5,10-Methylenetetrahydrofolate => 2-Dehydropantoate + 5,6,7,8-Tetrahydrofolate | cytoplasm | 2.1.2.11 | HMPREF1212_RS12960 | -
DPRr: 2 dehydropantoate 2 reductase | 2-Dehydropantoate + H+ + NADPH <=> NADP+ + (R)-Pantoate | cytoplasm | 1.1.1.169 | HMPREF1212_RS07005 | -
PANTS: pantothenate synthase | beta-alanine + ATP + (R)-Pantoate => AMP + H+ + (R)-Pantothenate + Diphosphate | cytoplasm | 6.3.2.1 | HMPREF1212_RS23140 | -
PNTK: Pantothenate Kinase | ATP + (R)-Pantothenate => D-4-Phosphopantothenate + ADP + H+ | cytoplasm | 2.7.1.33 | HMPREF1212_RS15925 or HMPREF1212_RS10930 | -
PPNCL3: Phosphopantothenate-Cysteine Ligase | D-4-Phosphopantothenate + ATP + L-cysteine => N-((R)-4-Phosphopantothenoyl)-L-cysteine + AMP + H+ + Diphosphate | cytoplasm | 6.3.2.-, 6.3.2.5 | HMPREF1212_RS09930 | -
PPCDC: Phosphopantothenoylcysteine Decarboxylase | N-((R)-4-Phosphopantothenoyl)-L-cysteine + H+ => CO2 + Pantetheine 4-phosphate | cytoplasm | 4.1.1.36 | HMPREF1212_RS09930 | -
PTPAT: Phosphopantetheine Adenylyltransferase (Ec 2.7.7.3) | ATP + H+ + Pantetheine 4-phosphate => Dephospho-CoA + Diphosphate | cytoplasm | - | HMPREF1212_RS22300 | -
DPCOAK: Dephospho Coenzyme A Kinase | ATP + Dephospho-CoA => ADP + CoA + H+ | cytoplasm | 2.7.1.24 | HMPREF1212_RS04470 | -
r0578: ATP:Pantothenate 4-Phosphotransferase | ATP + pantetheine <=> ADP + H+ + Pantetheine 4-phosphate | cytoplasm | 2.7.1.33 | HMPREF1212_RS10930 or HMPREF1212_RS15925 | -
r0671: (R)-4-Phosphopantothenate:L-Cysteine Ligase Ec:6.3.2.5 | D-4-Phosphopantothenate + CTP + L-cysteine => N-((R)-4-Phosphopantothenoyl)-L-cysteine + CMP + H+ + Diphosphate | cytoplasm | 6.3.2.5 | HMPREF1212_RS09930 | -

Genes: HMPREF1212_RS04470, HMPREF1212_RS07005, HMPREF1212_RS12960, HMPREF1212_RS23140, HMPREF1212_RS15925, HMPREF1212_RS10930, HMPREF1212_RS09930, HMPREF1212_RS22300